A KEGG organism pathway
Organism: Escherichia coli O78:H11:K80 H10407 (ETEC) (Prokaryotes > Bacteria > Enterobacteria > Escherichia)
Projected from a reference pathway through KEGG orthologs, so not all of it need apply to this organism.

Genes
ETEC_1781: exodeoxyribonuclease III [K01142; EC 3.1.11.2]
ETEC_2294: Probable endonuclease IV [K01151; EC 3.1.21.2]
ETEC_3793: DNA-3-methyladenine glycosylase I [K01246; EC 3.2.2.20]
ETEC_2211: DNA-3-methyladenine glycosidase II [K01247; EC 3.2.2.21]
ETEC_2524: DNA ligase [K01972; EC 6.5.1.2]
ETEC_3888: putative DNA ligase [K01972; EC 6.5.1.2]
ETEC_4133: DNA polymerase I [K02335; EC 2.7.7.7]
ETEC_3151: A/G-specific adenine glycosylase [K03575; EC 3.2.2.31]
ETEC_2793: uracil-DNA glycosylase [K03648; EC 3.2.2.27]
ETEC_3339: G/U mismatch-specific DNA glycosylase [K03649; EC 3.2.2.28]
ETEC_0726: endonuclease VIII (DNA glycosylase/AP lyase Nei) [K05522; EC 3.2.2.-, 4.2.99.18]
ETEC_3085: single-stranded-DNA-specific exonuclease [K07462; EC 3.1.-.-]
ETEC_3876: formamidopyrimidine-DNA glycosylase [K10563; EC 3.2.2.23, 4.2.99.18]
ETEC_1668: endonuclease III [K10773; EC 3.2.2.-, 4.2.99.18]

The pathway described above: Base excision repair - Escherichia coli O78:H11:K80 H10407 (ETEC)
KEGG pathway elh03410
Class: Genetic Information Processing > Replication and repair
